AGORA2 Staphylococcus aureus M0347: Nucleotide interconversion
Organism: Staphylococcus aureus M0347
67 reactions and 30 genes.

- 2,3-cyclic UMP(1-) + H2O => 3-UMP(2-) + H+ in the cytosol. 2,3-Cyclic UMP 3-nucleotidohydrolase (EC 3.1.4.16), encoded by SYS_RS04530 or SYS_RS08965. MetaNetX MNXR34.
- 2,3-Cyclic CMP + H2O => 3-cmp + H+ in the cytosol. 2,3-Cyclic CMP 3-nucleotidohydrolase (EC 3.1.4.16), encoded by SYS_RS08965 or SYS_RS04530. MetaNetX MNXR35.
- 2,3-Cyclic AMP + H2O => 3-AMP(2-) + H+ in the cytosol. 2,3-Cyclic AMP 3-nucleotidohydrolase (EC 3.1.4.16), encoded by SYS_RS08965 or SYS_RS04530. MetaNetX MNXR36.
- 2,3-Cyclic GMP + H2O => 3-GMP + H+ in the cytosol. 2,3-Cyclic GMP 3-nucleotidohydrolase (EC 3.1.4.16), encoded by SYS_RS04530 or SYS_RS08965. MetaNetX MNXR37.
- AMP + ATP <=> 2 ADP in the cytosol. Adenylate Kinase (EC 2.7.4.3), encoded by 1157025.3.2162_17.peg. Rhea 12976; KEGG R00127; MetaNetX MNXR95450.
- AMP + triphosphate(5-) <=> ADP + Diphosphate in the cytosol. adenylate kinase (Inorganic triphosphate) (EC 2.7.4.3), encoded by SYS_RS14965. MetaNetX MNXR480.
- AMP + GTP <=> ADP + GDP in the cytosol. Adentylate Kinase (GTP) (EC 2.7.4.10, 2.7.4.4), encoded by 1157025.3.2162_17.peg. MetaNetX MNXR95452.
- ATP => 3,5-cyclic AMP(1-) + Diphosphate in the cytosol. Adenylate Cyclase (EC 4.6.1.1), encoded by SYS_RS08865 or SYS_RS08865. Rhea 15392; KEGG R00089; MetaNetX MNXR95444.
- ADPribose + H2O => AMP + 2 H+ + alpha-D-Ribose 5-phosphate in the cytosol. ADPribose Diphosphatase (EC 3.6.1.13), encoded by SYS_RS11305. MetaNetX MNXR95480.
- H2O + adenosine 3,5-bismonophosphate(4-) => AMP + phosphate in the cytosol. 3, 5-Bisphosphate Nucleotidase (EC 3.1.3.7, 3.1.3.97), no gene assigned. Rhea 10043; KEGG R00188; MetaNetX MNXR96321.
- ATP + Cytidine => ADP + CMP + H+ in the cytosol. ATPcytidine 5-Phosphotransferase (EC 2.7.1.213, 2.7.1.48), encoded by SYS_RS11855. Rhea 24677; KEGG R00513; MetaNetX MNXR97041.
- Cytidine + GTP => CMP + GDP + H+ in the cytosol. cytidine kinase (GTP) (EC 2.7.1.213, 2.7.1.48), encoded by SYS_RS11855. Rhea 28165; KEGG R00517; MetaNetX MNXR97042.
- ATP + CMP <=> ADP + CDP in the cytosol. Cytidylate Kinase (CMP) (EC 2.7.4.14, 2.7.4.25), encoded by SYS_RS11195. Rhea 11603; KEGG R00512; MetaNetX MNXR97047.
- AMP + CTP <=> ADP + CDP in the cytosol. adenylate kinase (CTP), encoded by 1157025.3.2162_17.peg.
- ATP + CDP <=> ADP + CTP in the cytosol. Nucleoside-Diphosphate Kinase (ATP:CDP) (EC 2.7.4.6), encoded by SYS_RS11155. Rhea 25240; KEGG R00570; MetaNetX MNXR101936.
- CTP + Reduced thioredoxin => dCTP + H2O + Oxidized thioredoxin in the cytosol. ribonucleoside-triphosphate reductase (CTP) (EC 1.17.4.2), encoded by SYS_RS16860. KEGG R02022; MetaNetX MNXR104076.
- AMP + dCTP <=> ADP + dCDP in the cytosol. adenylate kinase (dCTP), encoded by 1157025.3.2162_17.peg.
- ATP + dCMP <=> ADP + dCDP in the cytosol. Cytidylate Kinase (dCMP) (EC 2.7.4.13, 2.7.4.14, 2.7.4.25), encoded by SYS_RS11195. Rhea 25097; KEGG R01665; MetaNetX MNXR97053.
- ATP + dCDP <=> ADP + dCTP in the cytosol. Nucleoside-Diphosphate Kinase (ATP:dCDP) (EC 2.7.4.6), encoded by SYS_RS11155. Rhea 27681; KEGG R02326; MetaNetX MNXR101939.
- CDP + Reduced thioredoxin => dCDP + H2O + Oxidized thioredoxin in the cytosol. Ribonucleoside-Diphosphate Reductase (CDP) (EC 1.17.4.1), encoded by SYS_RS07645 and SYS_RS07650 and SYS_RS07640. KEGG R02024; MetaNetX MNXR104064.
- ATP + Deoxyuridine => ADP + dUMP + H+ in the cytosol. Deoxyuridine Kinase (ATP:Deoxyuridine) (EC 2.7.1.145, 2.7.1.21), encoded by SYS_RS14425. Rhea 28209; KEGG R02099; MetaNetX MNXR97817.
- dUMP + 5,10-Methylenetetrahydrofolate => 7,8-Dihydrofolate + dTMP in the cytosol. Thymidylate Synthase (EC 2.1.1.45), encoded by 1157025.3.1378_20.peg. KEGG R02101; MetaNetX MNXR104889.
- ATP + dTMP => ADP + dTDP in the cytosol. DTMP Kinase (EC 2.7.4.12, 2.7.4.13, 2.7.4.9), encoded by SYS_RS06335. Rhea 13520; KEGG R02094; MetaNetX MNXR97804.
- AMP + dTTP <=> ADP + dTDP in the cytosol. adenylate kinase (dTTP), encoded by 1157025.3.2162_17.peg.
- ATP + dTDP <=> ADP + dTTP in the cytosol. Nucleoside-Diphosphate Kinase (ATP:dTDP) (EC 2.7.4.6), encoded by SYS_RS11155. Rhea 27685; KEGG R02093; MetaNetX MNXR101937.
- Deoxyuridine + phosphate <=> 2-Deoxy-D-ribose 1-phosphate + uracil in the cytosol. Deoxyuridine Phosphorylase (EC 2.4.2.1, 2.4.2.2, 2.4.2.3, 2.4.2.4), encoded by (SYS_RS14520 or SYS_RS04485) or SYS_RS14510. Rhea 22827; KEGG R02484; MetaNetX MNXR97818.
- H2O + Inosine => Hypoxanthine + D-ribose in the cytosol. Inosine hydrolase (EC 3.2.2.8), encoded by SYS_RS05010. MetaNetX MNXR69281.
- ATP + GDP <=> ADP + GTP in the cytosol. Nucleoside-Diphosphate Kinase (ATP:GDP) (EC 2.7.4.6), encoded by SYS_RS11155. Rhea 27689; KEGG R00330; MetaNetX MNXR96119.
- ATP + UDP <=> ADP + UTP in the cytosol. Nucleoside-Diphosphate Kinase (ATP:UDP) (EC 2.7.4.6), encoded by 1157025.3.1418_16.peg. Rhea 25101; KEGG R00156; MetaNetX MNXR101935.
- ATP + Ammonium + UTP => ADP + CTP + 2 H+ + phosphate in the cytosol. CTP Synthase (NH3) (EC 6.3.4.2), encoded by SYS_RS14465. Rhea 16600; KEGG R00571; MetaNetX MNXR96944.
- Cytidine + UTP => CMP + H+ + UDP in the cytosol. UTPcytidine 5-phosphotransferase (EC 2.7.1.48), encoded by SYS_RS11855. MetaNetX MNXR73672.
- Reduced thioredoxin + UTP => dUTP + H2O + Oxidized thioredoxin in the cytosol. ribonucleoside-triphosphate reductase (UTP) (EC 1.17.4.2), encoded by SYS_RS16860. KEGG R02023; MetaNetX MNXR104079.
- AMP + dUTP <=> ADP + dUDP in the cytosol. adenylate kinase (dUTP), encoded by 1157025.3.2162_17.peg.
- ATP + dUDP <=> ADP + dUTP in the cytosol. Nucleoside-Diphosphate Kinase (ATP:dUDP) (EC 2.7.4.6), encoded by SYS_RS11155. Rhea 28585; KEGG R02331; MetaNetX MNXR101938.
- AMP + UTP <=> ADP + UDP in the cytosol. Uridine triphosphate:AMP phosphotransferase (EC 2.7.4.10), encoded by 1157025.3.2162_17.peg. MetaNetX MNXR73615.
- AMP + H2O => Adenosine + phosphate in the cytosol. 5-Nucleotidase (AMP) (EC 3.1.3.5), encoded by SYS_RS17460. Rhea 29378; KEGG R00183; MetaNetX MNXR102037.
- Adenosine + phosphate <=> Adenine + alpha-D-Ribose 1-phosphate in the cytosol. Purine-Nucleoside Phosphorylase (Adenosine) (EC 2.4.2.1), encoded by SYS_RS04485 or SYS_RS14520. Rhea 27645; KEGG R01561; MetaNetX MNXR103343.
- phosphate + xanthosine <=> alpha-D-Ribose 1-phosphate + Xanthine in the cytosol. Purine-Nucleoside Phosphorylase (Xanthosine) (EC 2.4.2.-, 2.4.2.1), encoded by SYS_RS04485 or SYS_RS14520. Rhea 27641; KEGG R02297; MetaNetX MNXR103349.
- ADP + Reduced thioredoxin => dADP + H2O + Oxidized thioredoxin in the cytosol. Ribonucleoside-Diphosphate Reductase (ADP) (EC 1.17.4.1), encoded by SYS_RS07650 and SYS_RS07640 and SYS_RS07645. KEGG R02017; MetaNetX MNXR104060.
- AMP + dATP <=> ADP + dADP in the cytosol. adenylate kinase (dATP), encoded by 1157025.3.2162_17.peg.
- dATP + GMP <=> dADP + GDP in the cytosol. guanylate kinase (GMPdATP) (EC 2.7.4.8), encoded by SYS_RS09880. MetaNetX MNXR69139.
- ATP + dADP <=> ADP + dATP in the cytosol. Nucleoside-Diphosphate Kinase (ATP:dADP) (EC 2.7.4.6), encoded by SYS_RS11155. Rhea 27677; KEGG R01137; MetaNetX MNXR101940.
- ATP + dAMP(2-) <=> ADP + dADP in the cytosol. ATP:AMP Phosphotransferase Ec:2.7.4.11, encoded by SYS_RS14965. MetaNetX MNXR68634.
- GDP + Reduced thioredoxin => dGDP + H2O + Oxidized thioredoxin in the cytosol. Ribonucleoside-Diphosphate Reductase (GDP) (EC 1.17.4.1), encoded by SYS_RS07645 and SYS_RS07650 and SYS_RS07640. KEGG R02019; MetaNetX MNXR104062.
- AMP + dGTP <=> ADP + dGDP in the cytosol. adenylate kinase (dGTP), encoded by 1157025.3.2162_17.peg.
- ATP + dGMP <=> ADP + dGDP in the cytosol. Deoxyguanylate Kinase (dGMP:ATP) (EC 2.7.4.12, 2.7.4.13, 2.7.4.8), encoded by SYS_RS09880. Rhea 12700; KEGG R02090; MetaNetX MNXR97320.
- ATP + dGDP <=> ADP + dGTP in the cytosol. Nucleoside-Diphosphate Kinase (ATP:dGDP) (EC 2.7.4.6), encoded by SYS_RS11155. Rhea 27693; KEGG R01857; MetaNetX MNXR96118.
- Reduced thioredoxin + UDP => dUDP + H2O + Oxidized thioredoxin in the cytosol. Ribonucleoside-Diphosphate Reductase (UDP) (EC 1.17.4.1), encoded by SYS_RS07645 and SYS_RS07640 and SYS_RS07650. KEGG R02018; MetaNetX MNXR104066.
- ATP + Reduced thioredoxin => dATP + H2O + Oxidized thioredoxin in the cytosol. ribonucleoside-triphosphate reductase (ATP) (EC 1.17.4.2), encoded by SYS_RS16860. KEGG R02014; MetaNetX MNXR104070.
- GTP + Reduced thioredoxin => dGTP + H2O + Oxidized thioredoxin in the cytosol. ribonucleoside-triphosphate reductase (GTP) (EC 1.17.4.2), encoded by SYS_RS16860. KEGG R02020; MetaNetX MNXR104073.
- ATP + Thymidine => ADP + dTMP + H+ in the cytosol. Thymidine Kinase (ATP:Thymidine) (EC 2.7.1.145, 2.7.1.21), encoded by SYS_RS14425. KEGG R01567; MetaNetX MNXR104885.
- ATP + UMP => ADP + UDP in the cytosol. uridylate kinase (UMP) (EC 2.7.4.22), no gene assigned.
- L-aspartate + GTP + IMP => N6-(1,2-Dicarboxyethyl)-AMP + GDP + 2 H+ + phosphate in the cytosol. Adenylosuccinate Synthase (EC 6.3.4.4), encoded by 1157025.3.2656.peg. Rhea 15756; KEGG R01135; MetaNetX MNXR95495.
- Cytidine + ITP(3-) => CMP + H+ + IDP(3-) in the cytosol. ITPcytidine 5-phosphotransferase (EC 2.7.4.14), encoded by SYS_RS11195. MetaNetX MNXR73711.
- ATP + IDP(3-) <=> ADP + ITP(3-) in the cytosol. Nucleoside-Diphosphate Kinase (ATP:IDP) (EC 2.7.4.6), encoded by SYS_RS11155. Rhea 30350; KEGG R00722; MetaNetX MNXR101941.
- ATP + 2-deoxyadenosine => ADP + dAMP(2-) + H+ in the cytosol. Deoxyadenosine Kinase (EC 2.7.1.145, 2.7.1.74, 2.7.1.76), encoded by (SYS_RS06785 or SYS_RS06790) and (SYS_RS06785 or SYS_RS06790). Rhea 23455; KEGG R02089; MetaNetX MNXR97079.
- dAMP(2-) + H2O => 2-deoxyadenosine + phosphate in the cytosol. 5-Nucleotidase (dAMP) (EC 3.1.3.5, 3.1.3.89), encoded by SYS_RS17460. Rhea 29374; KEGG R02088; MetaNetX MNXR102036.
- ATP + GMP <=> ADP + GDP in the cytosol. Guanylate Kinase (GMP:ATP) (EC 2.7.4.8), encoded by SYS_RS09880. Rhea 20783; KEGG R00332; MetaNetX MNXR100144.
- GMP + 2 H+ + NADPH => IMP + NADP+ + Ammonium in the cytosol. GMP Reductase (EC 1.7.1.7), encoded by 1157025.3.1291.peg. Rhea 17188; KEGG R01134; MetaNetX MNXR100382.
- H2O + IMP + NAD+ => H+ + NADH + Xanthosine 5-phosphate in the cytosol. IMP Dehydrogenase (EC 1.1.1.205), encoded by 1157025.3.392_21.peg. Rhea 11711; KEGG R01130; MetaNetX MNXR100830.
- ATP + L-glutamine + H2O + Xanthosine 5-phosphate => AMP + L-glutamate + GMP + 2 H+ + Diphosphate in the cytosol. GMP Synthase (EC 6.3.5.2), encoded by 1157025.3.391_17.peg. Rhea 11683; KEGG R01231; MetaNetX MNXR100384.
- GMP + H2O => Guanosine + phosphate in the cytosol. 5-Nucleotidase (GMP) (EC 3.1.3.5), encoded by SYS_RS17460. Rhea 27717; KEGG R01227; MetaNetX MNXR100381.
- Guanosine + H2O => Guanine + D-ribose in the cytosol. Guanosine ribohydrolase (EC 3.2.2.1), encoded by SYS_RS05010. MetaNetX MNXR69180.
- H2O + Xanthosine 5-phosphate => phosphate + xanthosine in the cytosol. 5-Nucleotidase (XMP) (EC 3.1.3.5), encoded by SYS_RS17460. Rhea 28533; KEGG R02719; MetaNetX MNXR102029.
- H2O + xanthosine => D-ribose + Xanthine in the cytosol. Xanthosine hydrolase (EC 3.2.2.8), encoded by SYS_RS05010. MetaNetX MNXR70077.
- dGMP + H2O => Deoxyguanosine + phosphate in the cytosol. 5-Nucleotidase (dGMP) (EC 3.1.3.5, 3.1.3.89), encoded by SYS_RS17460. Rhea 29382; KEGG R01968; MetaNetX MNXR102038.
- ATP + Deoxyguanosine => ADP + dGMP + H+ in the cytosol. ATP:Deoxyguanosine 5-Phosphotransferase (EC 2.7.1.113), encoded by (SYS_RS06785 or SYS_RS06790) and (SYS_RS06785 or SYS_RS06790). MetaNetX MNXR1527.